Megasphaera genomosp type 2 (ModelSEED/AGORA2_models), a genome-scale metabolic model of an organism or community that the file does not name: subsystems with one or two reactions
The model file names no subsystems; reactions are grouped by the subsystem or pathway that their identifiers have in BiGG, VMH, KEGG or MetaCyc, so a group may be only a fragment of its pathway.

Lysine metabolism
- LL-2,6-Diaminoheptanedioate + 2-Oxoglutarate <=> L-glutamate + Water + proton + 2,3,4,5-Tetrahydrodipicolinate in the cytoplasm. L,L-diaminopimelate aminotransferase (EC 2.6.1.83), encoded by CAL30_RS04125.
- L-2-Amino-6-oxopimelate => Water + proton + 2,3,4,5-Tetrahydrodipicolinate in the cytoplasm. L-2-Amino-6-oxopimelate conversion to 2,3,4,5-Tetrahydrodipicolinate (spontaneous), no gene assigned.

Ubiquinone and other terpenoid-quinone biosynthesis
- 2-Oxoglutarate + proton + Isochorismate <=> 2-Succinyl-6-hydroxy-2,4-cyclohexadiene-1-carboxylate + Carbon dioxide + Pyruvate in the cytoplasm. 2 succinyl 6 hydroxy 2 4 cyclohexadiene 1 carboxylate synthase (EC 4.2.99.20, 2.2.1.9), no gene assigned.
- S-Adenosyl-L-methionine + Demethylphylloquinone <=> S-Adenosyl-L-homocysteine + proton + phylloquinone in the cytoplasm. 2-heptaprenyl-1,4-naphthoquinone methyltransferase (EC 2.1.1.163) (EC 2.1.1.-), encoded by CAL30_RS03240.

Transport, Outer Membrane
- 4-hydroxybenzoate [extracellular] <=> 4-hydroxybenzoate [periplasm]. 4-hydroxybenzoate diffusion extracellular to periplasm, no gene assigned.
- chromate [extracellular] <=> chromate [periplasm]. chromate diffusion extracellular to periplasm, no gene assigned.

Propanoate metabolism
- Acetoacetate + ATP + Coenzyme A => Acetoacetyl-CoA + AMP + Diphosphate in the cytoplasm. Acetoacetyl Coenzyme A:Acetate Coa-Transferase (EC 6.2.1.16), encoded by CAL30_RS06410.

beta-Alanine metabolism
- 4-Aminobutanal + Water + Nicotinamide adenine dinucleotide phosphate <=> 4-Aminobutanoate + 2 proton + Nicotinamide adenine dinucleotide phosphate - reduced in the cytoplasm. 4-Aminobutyraldehyde:nad[c]+ oxidoreductase (EC 1.2.1.3), encoded by CAL30_RS02800.
- beta-Aminopropion aldehyde + Water + Nicotinamide adenine dinucleotide => beta-alanine + 2 proton + Nicotinamide adenine dinucleotide - reduced in the cytoplasm. Beta-Aminopropion Aldehyde:NAD+ Oxidoreductase, encoded by CAL30_RS02800.

Energy Production and Conversion
- proton + Pyruvate + Thiamine diphosphate => Carbon dioxide + Hydroxy ethyl Thiamin diphosphate in the cytoplasm. pyruvatethiamin diphosphate acetaldehydetransferase (EC 2.2.1.6), encoded by CAL30_RS00870 and CAL30_RS00875.

Amino Acid Metabolism
- (S)-2-Acetolactate + Thiamine diphosphate <=> Hydroxy ethyl Thiamin diphosphate + Pyruvate in the cytoplasm. 2-Acetolactate pyruvate-lyase (carboxylating) (EC 2.2.1.6), encoded by CAL30_RS00870 and CAL30_RS00875.

Fatty Acid Degradation
- crotonoyl-CoA(4-) + proton + Nicotinamide adenine dinucleotide - reduced <=> Butanoyl-CoA + Nicotinamide adenine dinucleotide in the cytoplasm. acyl-CoA dehydrogenase (butanoyl-CoA) (EC 1.3.8.1), encoded by CAL30_RS04390 or CAL30_RS00965 or CAL30_RS02890.

Lipids
- 2 2-methylbutanoyl-CoA(4-) + O2 => 2 2-methylcrotonoyl-CoA(4-) + 2 Water in the cytoplasm. (S)-2-methylbutanoyl-CoA:oxygen 2,3-oxidoreductase (EC 1.3.8.1), encoded by CAL30_RS04390 or CAL30_RS00965 or CAL30_RS02890.

Thiamine metabolism
- 5-amino-1-(5-phospho-D-ribosyl)imidazole + Water => 4-Amino-5-hydroxymethyl-2-methylpyrimidine + glycolaldehyde + 0.5 O2 + hydrogenphosphate in the cytoplasm. 4-amino-5-hydroxymethyl-2-methylpyrimidine synthetase, encoded by CAL30_RS00660.

Ubiquinone Biosynthesis
- 2-Demethylmenaquinone 8 + S-Adenosyl-L-methionine => S-Adenosyl-L-homocysteine + proton + Menaquinone 8 in the cytoplasm. S-adenosylmethione:2-demthylmenaquinone methyltransferase (menaquinone 8), encoded by CAL30_RS03240.
- 2-Octaprenyl-6-methoxy-1,4-benzoquinone + S-Adenosyl-L-methionine => 2-Octaprenyl-3-methyl-6-methoxy-1,4-benzoquinone + S-Adenosyl-L-homocysteine + proton in the cytoplasm. URFGTT (EC 2.1.1.-), encoded by CAL30_RS03240.

Respiration
- ADP [cytoplasm] + 4 proton [periplasm] + hydrogenphosphate [cytoplasm] => ATP [cytoplasm] + Water [cytoplasm] + 3 proton [cytoplasm]. ATP synthase (four protons for one ATP), periplasmatic, no gene assigned.

Biotin metabolism
- Holocarboxylase (biotin covalent bound to Lys residue of apoC) + ATP + Bicarbonate => ADP + Carboxybiotin-carboxyl-carrier protein + proton + hydrogenphosphate in the cytoplasm. biotin-carboxyl-carrier-protein:carbon-dioxide ligase (ADP-forming), encoded by CAL30_RS04315.

Pyrimidine metabolism
- CTP + Water + proton => Ammonium + UTP in the cytoplasm. dCTP deaminase (EC 3.5.4.13), encoded by CAL30_RS00485.
- ITP(3-) + Uridine => proton + IDP(3-) + UMP in the cytoplasm. uridine kinase (ITP:Uridine) (EC 2.7.1.48), encoded by CAL30_RS02195.

Folate biosynthesis
- Dihydroneopterin => 2-Amino-4-hydroxy-6-hydroxymethyl-7,8-dihydropteridine + glycolaldehyde in the cytoplasm. dihydroneopterin aldolase (EC 4.1.2.25), encoded by CAL30_RS00115.
- 2-Amino-4-hydroxy-6-hydroxymethyl-7,8-dihydropteridine + 4-Aminobenzoate => Dihydropteroate + Water in the cytoplasm. dihydropteroate synthase (EC 2.5.1.15), encoded by CAL30_RS00110.

Riboflavin metabolism
- GTP + 3 Water => 2,5-Diamino-6-hydroxy-4-(5-phosphoribosylamino)-pyrimidine + Formate + 2 proton + Diphosphate in the cytoplasm. GTP cyclohydrolase II (EC 3.5.4.25), encoded by CAL30_RS03950.
- 2,5-Diamino-6-hydroxy-4-(5-phosphoribosylamino)-pyrimidine + Water + proton => 5-Amino-6-(5-phosphoribosylamino)uracil + Ammonium in the cytoplasm. diaminohydroxyphosphoribosylaminopyrimidine deaminase (EC 3.5.4.26), encoded by CAL30_RS01435 and CAL30_RS01435.

Fatty acid activation
- ATP + Coenzyme A + Hexadecenoate (n-C16:1) <=> AMP + Hexadecenoyl-CoA (n-C16:1CoA) + Diphosphate in the cytoplasm. Fatty-Acid- Coenzyme A Ligase (Hexadecenoate), encoded by CAL30_RS06410.

Fructose and mannose metabolism
- D-Fructose 1-phosphate <=> Dihydroxyacetone phosphate + D-Glyceraldehyde in the cytoplasm. D-Fructose 1-Phosphate D-Glyceraldehyde-3-Phosphate-Lyase (EC 4.1.2.13), encoded by CAL30_RS01970.

Cholesterol metabolism
- Farnesyl diphosphate + Isopentenyl diphosphate => 2-trans,6-trans,10-trans-geranylgeranyl diphosphate(3-) + Diphosphate in the cytoplasm. Farnesyltranstransferase (EC 2.5.1.29), encoded by CAL30_RS03250 or CAL30_RS05915.

N-Glycan biosynthesis
- Farnesyl diphosphate + Isopentenyl diphosphate => Diphosphate + trans,trans,cis-Geranylgeranyl diphosphate in the cytoplasm. Farnesyltranstransferase (Trans, Trans, Cis-Geranylgeranyl Diphosphate-Generating) (EC 2.5.1.-), encoded by CAL30_RS00070.

Galactose metabolism
- D-galactopyranose 1-phosphate + proton + UTP <=> Diphosphate + UDP-D-galactose(2-) in the cytoplasm. Galactose-1-Phosphate Uridylyltransferase (EC 2.7.7.10, 2.7.7.64), encoded by CAL30_RS01935.
- D-Glucose 1-phosphate + proton + UTP <=> Diphosphate + UDPglucose in the cytoplasm. UTP-Glucose-1-Phosphate Uridylyltransferase (EC 2.7.7.9), no gene assigned.

Purine synthesis
- ATP + Glycine + 5-Phospho-beta-D-ribosylamine => ADP + N1-(5-Phospho-D-ribosyl)glycinamide + proton + hydrogenphosphate in the cytoplasm. phosphoribosylglycinamide synthetase (EC 6.3.4.13), encoded by CAL30_RS00730.
- 10-Formyltetrahydrofolate + N1-(5-Phospho-D-ribosyl)glycinamide => N2-Formyl-N1-(5-phospho-D-ribosyl)glycinamide + proton + 5,6,7,8-Tetrahydrofolate in the cytoplasm. phosphoribosylglycinamide formyltransferase, irreversible (EC 2.1.2.2), encoded by CAL30_RS00740.

Glyoxylate and dicarboxylate metabolism
- glycolate + O2 => glyoxylate + Hydrogen peroxide in the cytoplasm. Glycolate oxidase (EC 1.1.3.15), encoded by CAL30_RS02420 or CAL30_RS04280 or CAL30_RS04115 or CAL30_RS02525.
- glyoxylate + Water + Nicotinamide adenine dinucleotide => 2 proton + Nicotinamide adenine dinucleotide - reduced + oxalate(2-) in the cytoplasm. Glyoxylate Oxidase, encoded by CAL30_RS02800.

Transport, extracellular
- Glycylleucine + Water <=> Glycine + L-leucine in the cytoplasm. Hydrolysis of Glycylleucine (EC 3.4.11.2), encoded by CAL30_RS05580 or CAL30_RS01735 or CAL30_RS07165 or CAL30_RS06490.
- Glycylproline + Water <=> Glycine + L-proline in the cytoplasm. Hydrolysis of Prolylglycine (EC 3.4.13.18), encoded by CAL30_RS05580 or CAL30_RS01735 or CAL30_RS07165 or CAL30_RS06490.

Methylglyoxal Metabolism
- Water + (R)-S-lactoylglutathionate(1-) => Reduced glutathione + proton + D-lactate in the cytoplasm. Hydroxyacylglutathione Hydrolase (EC 3.1.2.6), encoded by CAL30_RS01685.
- Reduced glutathione + methylglyoxal => (R)-S-lactoylglutathionate(1-) in the cytoplasm. Lactoylglutathione Lyase (EC 4.4.1.5), encoded by CAL30_RS04810.

Alternate Carbon and Nitrogen source, Dipeptide Metabolism
- Glycylphenylalanine + Water <=> Glycine + L-phenylalanine in the cytoplasm. Hydrolysis of Glycylphenylalanine (EC 3.4.11.2), encoded by CAL30_RS05580 or CAL30_RS01735 or CAL30_RS07165 or CAL30_RS06490.

Glutathione metabolism
- 2 Reduced glutathione + Hydrogen peroxide => Oxidized glutathione + 2 Water in the cytoplasm. Glutathione Peroxidase (EC 1.11.1.9), encoded by CAL30_RS03210.

Nitrogen metabolism
- Carbon dioxide + Water <=> proton + Bicarbonate in the cytoplasm. Carboxylic Acid Dissociation (EC 4.2.1.1), no gene assigned.

Teichoic acid biosynthesis
- all-trans-Hexaprenyl diphosphate + Isopentenyl diphosphate => all-trans-Heptaprenyl diphosphate + Diphosphate in the cytoplasm. trans-hexaprenyltranstransferase (EC 2.5.1.30), encoded by CAL30_RS05915 and CAL30_RS03250.

Amino acids and related molecules
- 2-Oxoglutarate + L-Histidinol phosphate <=> L-glutamate + 3-(Imidazol-4-yl)-2-oxopropyl phosphate in the cytoplasm. Histidinol-phosphate aminotransferase (EC 2.6.1.9), encoded by CAL30_RS04545.

Citrate cycle (TCA cycle)
- Isocitrate + Nicotinamide adenine dinucleotide <=> 2-Oxoglutarate + Carbon dioxide + Nicotinamide adenine dinucleotide - reduced in the cytoplasm. isocitrate dehydrogenase NAD (EC 1.1.1.41), encoded by CAL30_RS06120.

Histidine metabolism
- Water + imidazole-4-acetaldehyde + Nicotinamide adenine dinucleotide => 2 proton + imidazol-4-ylacetate + Nicotinamide adenine dinucleotide - reduced in the cytoplasm. Imidazole Acetaldeyde Dehydrogenase (EC 1.2.1.3), encoded by CAL30_RS02800.
- ATP + alpha-D-Ribose 5-phosphate <=> AMP + proton + 5-Phospho-alpha-D-ribose 1-diphosphate in the cytoplasm. Phosphoribosylpyrophosphate Synthetase (EC 2.7.6.1), encoded by CAL30_RS03460.

Phenylalanine metabolism
- L-Arogenate + Oxaloacetate <=> L-aspartate + Prephenate in the cytoplasm. L-arogenate:2-oxoglutarate aminotransferase (EC 2.6.1.57), encoded by CAL30_RS04860 or CAL30_RS03400 or CAL30_RS02430.

Anaplerotic Reactions
- L-malate + Nicotinamide adenine dinucleotide phosphate => Carbon dioxide + Nicotinamide adenine dinucleotide phosphate - reduced + Pyruvate in the cytoplasm. Malic Enzyme (NADP) (EC 1.1.1.40), encoded by CAL30_RS00425.
- Water + Diphosphate => proton + 2 hydrogenphosphate in the cytoplasm. Inorganic Diphosphatase (EC 3.6.1.1), encoded by CAL30_RS04730.

1 2 Propanediol Catabolism
- Coenzyme A + Nicotinamide adenine dinucleotide + Propanal => proton + Nicotinamide adenine dinucleotide - reduced + Propanoyl-CoA in the cytoplasm. methylmalonate-semialdehyde dehydrogenase (propanol) (EC 1.2.1.27), encoded by CAL30_RS02475.

Nucleotides and nucleic acids
- dTTP + Nicotinamide adenine dinucleotide => dTDP + proton + Nicotinamide adenine dinucleotide phosphate in the cytoplasm. NAD kinase (dTTP) (EC 2.7.1.23), encoded by CAL30_RS07120.

Nicotinate and nicotinamide metabolism
- proton + Nicotinate + 5-Phospho-alpha-D-ribose 1-diphosphate => Nicotinate D-ribonucleotide + Diphosphate in the cytoplasm. NAPRTase (EC 2.4.2.11), encoded by CAL30_RS00435.

Vitamin B2 metabolism
- Water + NMN => hydrogenphosphate + N-Ribosylnicotinamide in the cytoplasm. 5-Nucleotidase (dTMP) (EC 3.1.3.35, 3.1.3.5, 3.1.3.89), encoded by CAL30_RS03670.

Pyrimidine synthesis
- Orotate + 5-Phospho-alpha-D-ribose 1-diphosphate => Orotidine 5-phosphate + Diphosphate in the cytoplasm. Orotidine-5-phosphate pyrophosphate phosphoribosyltransferase (EC 2.4.2.10), encoded by CAL30_RS02735.

Peptidoglycan Metabolism
- UDP-N-acetylmuramoyl-L-alanyl-gamma-D-glutamyl-L-lysyl-D-alanyl-D-alanine + Undecaprenyl phosphate => Undecaprenyl-diphospho-N-acetylmuramoyl-L-alanyl-gamma-D-glutamyl-L-lysyl-D-alanyl-D-alanine + UMP in the cytoplasm. phospho-N-acetylmuramoyl-pentapeptide-transferase (gamma-glutamate) (EC 2.7.8.13), encoded by CAL30_RS04480.
- Undecaprenyl-diphospho-N-acetylmuramoyl-L-alanyl-gamma-D-glutamyl-L-lysyl-D-alanyl-D-alanine + UDP-N-acetyl-alpha-D-glucosamine(2-) => proton + Undecaprenyl-diphospho-N-acetylmuramoyl-(N-acetylglucosamine)-L-alanyl-gamma-D-glutamyl-L-lysyl-D-alanyl-D-alanine + UDP in the cytoplasm. UDP-N-acetylglucosamine-N-acetylmuramyl-(pentapeptide)pyrophosphoryl-undecaprenol N-acetylglucosamine transferase (EC 2.4.1.227), encoded by CAL30_RS04470.

Cofactor biosynthesis: Vitamin B12
- proton + Precorrin 8 => Hydrogenobyrinate in the cytoplasm. precorrin-8X methylmutase (EC 5.4.1.2), encoded by CAL30_RS06810.

CoA Biosynthesis
- D-4-Phosphopantothenate + ATP + L-cysteine => N-((R)-4-Phosphopantothenoyl)-L-cysteine + AMP + proton + Diphosphate in the cytoplasm. Phosphopantothenate-Cysteine Ligase (EC 6.3.2.-, 6.3.2.5), encoded by CAL30_RS00625.

tRNA charging
- ATP + L-proline + tRNA(Pro) => AMP + Diphosphate + L-Prolyl-tRNA(Pro) in the cytoplasm. Prolyl-tRNA synthetase (EC 6.1.1.15), encoded by CAL30_RS06020.

Glycine and Serine Metabolism
- 3-phosphonatooxypyruvate(3-) + L-glutamate => 2-Oxoglutarate + O-Phospho-L-serine in the cytoplasm. Phosphoserine Transaminase (EC 2.6.1.52), encoded by CAL30_RS02725.
- Water + O2 + Sarcosine => formaldehyde + Glycine + Hydrogen peroxide in the cytoplasm. sarcosine oxidase (EC 1.5.3.1), encoded by CAL30_RS03280.

Pyrimidine catabolism
- cytosine + alpha-D-Ribose 1-phosphate <=> Cytidine + hydrogenphosphate in the cytoplasm. pyrimidine nucleoside phosphorylase cytosine (EC 2.4.2.2), encoded by CAL30_RS01600.

Selenoamino acid metabolism
- ATP + Water + selenomethionine => hydrogenphosphate + Diphosphate + Se-Adenosylselenomethionine in the cytoplasm. Selenomethionine Adenosyltransferase (EC 2.5.1.6), encoded by CAL30_RS00620.

Naphthalene degradation
- Naphthyl-2-methyl-succinic acid + Succinyl-CoA <=> Naphthyl-2-methyl-succinyl-CoA + Succinate in the cytoplasm. Acetyl-CoA:acetoacetyl-CoA transferase, alpha subunit (EC 2.8.3.8) (EC 2.8.3.-), encoded by CAL30_RS01825 or CAL30_RS02915.

Cofactor and Prosthetic Group Metabolism
- Hydrogen peroxide + Reduced thioredoxin => 2 Water + Oxidized thioredoxin in the cytoplasm. hydrogen peroxide reductase (thioredoxin) (EC 1.11.1.7), encoded by CAL30_RS05895.

Sulfur metabolism
- proton + Nicotinamide adenine dinucleotide phosphate - reduced + Oxidized thioredoxin <=> Nicotinamide adenine dinucleotide phosphate + Reduced thioredoxin in the cytoplasm. Thioredoxin reductase (EC 1.8.1.9), no gene assigned.

Aminosugars metabolism
- UDP-N-acetyl-alpha-D-glucosamine(2-) <=> UDP-N-acetyl-D-galactosamine(2-) in the cytoplasm. UDP-N-Acetylglucosamine 4-Epimerase (EC 5.1.3.7), encoded by CAL30_RS03895.

Purine metabolism
- dADP + proton + Phosphoenolpyruvate => dATP + Pyruvate in the cytoplasm. DATP:Pyruvate O2-Phosphotransferase (EC 2.7.1.40), encoded by CAL30_RS03520.

CoA Catabolism
- N-[(R)-pantothenoyl]-L-cysteinate + ATP <=> N-((R)-4-Phosphopantothenoyl)-L-cysteine + ADP + proton in the cytoplasm. ATP:Pantothenate 4-Phosphotransferase (EC 2.7.1.33), encoded by CAL30_RS04320.